A KEGG organism pathway
Organism: Bifidobacterium animalis subsp. animalis ATCC 25527 (Prokaryotes > Bacteria > Actinomycetota > Bifidobacterium)
Genes are placed on KEGG's reference pathway by orthology. The organism may not use every step.

Reactions:
- Dolichyl phosphate D-mannose + [Protein]-L-serine <=> Dolichyl phosphate + G13027 (R07620, EC 2.4.1.109). Catalysed by dolichyl-phosphate-mannose-protein mannosyltransferase: BANAN_07440.

Name of this pathway: Other types of O-glycan biosynthesis - Bifidobacterium animalis subsp. animalis ATCC 25527
KEGG pathway bni00514
Class: Metabolism > Glycan biosynthesis and metabolism
